One subsystem of Path2Models BMID000000141299, a genome-scale metabolic model of Mycoplasma putrefaciens (strain ATCC 15718 / NCTC 10155 / C30 KS-1 / KS-1): 5 reactions and 3 genes.
The model assigns no subsystems; reactions are grouped by the KEGG pathway of their KEGG reaction, so a group may be only a fragment of its pathway. Arrows are two-way because the pipeline did not curate directions.

1. ATP:thiamine-diphosphate phosphotransferase, EC 2.7.4.15, 2.7.6.2
   Thiamin triphosphate + ADP ⇌ ATP + Thiamine diphosphate  (intracellular)
   Genes: MPUT_0219

2. ATP:thiamine diphosphotransferase, EC 2.7.6.2
   H(+) + AMP + Thiamine diphosphate ⇌ ATP + Thiamine  (intracellular)
   Genes: MPUT_0219

3. Thiamin-triphosphate phosphohydrolase, EC 3.6.1.28
   Thiamin triphosphate + H2O ⇌ H(+) + Thiamine diphosphate + phosphate  (intracellular)
   Genes: MPUT_0219

4. L-cysteine:[ThiI] sulfurtransferase, EC 2.8.1.7
   L-cysteine zwitterion + [Enzyme]-cysteine ⇌ L-alanine zwitterion + [Enzyme]-S-sulfanylcysteine  (intracellular)
   Genes: MPUT_0268

5. R07461
   [Enzyme]-S-sulfanylcysteine + C15813 ⇌ C15814  (intracellular)
   Genes: MPUT_0198

Genes: MPUT_0219, MPUT_0198, MPUT_0268

Subsystem: Thiamine metabolism